One subsystem of Path2Models BMID000000141877, a genome-scale metabolic model of Streptomyces avermitilis (strain ATCC 31267 / DSM 46492 / JCM 5070 / NCIMB 12804 / NRRL 8165 / MA-4680): 8 reactions and 19 genes.
The model assigns no subsystems; reactions are grouped by the KEGG pathway of their KEGG reaction, so a group may be only a fragment of its pathway. Arrows are two-way because the pipeline did not curate directions.

1. Homogentisate:oxygen 1,2-oxidoreductase (decyclizing), EC 1.13.11.5
   H(+) + 4-maleylacetoacetate <-> homogentisate + dioxygen  (intracellular)
   Genes: hmgA or MetaCyc_GJU1_6672_MONOMER

2. R05404, EC 1.13.11.2
   H(+) + 2-Hydroxy-6-oxoocta-2,4,7-trienoate <-> dioxygen + 3-Vinylcatechol  (intracellular)
   Genes: SAVERM_RS08560

3. 4-fumarylacetoacetate fumarylhydrolase, EC 3.7.1.2
   H2O + 4-fumarylacetoacetate(2-) <-> H(+) + acetoacetate + fumarate(2-)  (intracellular)
   Genes: fahA or MetaCyc_GJU1_4915_MONOMER

4. Phenylacetaldehyde:NAD+ oxidoreductase, EC 1.2.1.39, 1.2.1.5
   H2O + phenylacetaldehyde + NAD(+) <-> 2 H(+) + NADH(2-) + phenylacetate  (intracellular)
   Genes: SAVERM_RS34550 or MetaCyc_GJU1_6812_MONOMER

5. 2-phenylacetamide amidohydrolase, EC 3.5.1.4
   H(+) + H2O + 2-phenylacetamide <-> H(+) + NH4(+) + phenylacetate  (intracellular)
   Genes: SAVERM_RS37335 or SAVERM_RS37715

6. R05551, EC 3.5.1.4, 3.5.1.49
   H2O + acrylamide <-> acrylate + NH4(+)  (intracellular)
   Genes: SAVERM_RS37335 or SAVERM_RS37715 or MetaCyc_GJU1_860_MONOMER or MetaCyc_GJU1_1245_MONOMER or MetaCyc_GJU1_1888_MONOMER or MetaCyc_GJU1_4196_MONOMER or MetaCyc_GJU1_5301_MONOMER or MetaCyc_GJU1_7262_MONOMER or MetaCyc_GJU1_7328_MONOMER or MetaCyc_GJU1_7366_MONOMER or MetaCyc_GJU1_6783_MONOMER or MetaCyc_GJU1_7442_MONOMER

7. Acrylonitrile aminohydrolase, EC 3.5.5.1, 3.5.5.5, 3.5.5.7
   H(+) + 2 H2O + acrylonitrile <-> H(+) + acrylate + NH4(+)  (intracellular)

8. acrylamide hydro-lyase, EC 4.2.1.66, 4.2.1.84
   H2O + acrylonitrile <-> acrylamide  (intracellular)

Subsystem: Styrene degradation